Lreu_0531 (Lactobacillus_reuteri_MM41A_GEM): Carbohydrates and related molecules
Organism: Limosilactobacillus reuteri
5 reactions and 7 genes.
The model file names no subsystems; reactions are grouped by the subsystem or pathway that their identifiers have in BiGG, VMH, KEGG or MetaCyc, so a group may be only a fragment of its pathway.

reaction | equation | compartment | EC | gene rule | PMID
GNKr: Gluconokinase | ATP + D Gluconate → 6-Phospho-D-gluconate + ADP + H+ | cytosol | 2.7.1.12 | (MBLCLPDI_00948) or (MBLCLPDI_00882) | -
PGMT_B: B phosphoglucomutase | Beta D glucose 6 phosphate ⇌ Beta D Glucose 1 phosphate | cytosol | 5.4.2.6 | (MBLCLPDI_00060) or (MBLCLPDI_00060) | -
ARABRr: Arabinose reductase | L-Arabinose [default] + H+ [cytosol] + Nicotinamide adenine dinucleotide phosphate - reduced [cytosol] ⇌ L Arabinitol [cytosol] + Nicotinamide adenine dinucleotide phosphate [cytosol] | several | 1.1.1.2, 1.1.1.21 | MBLCLPDI_00069 or MBLCLPDI_01029 | -
INSCR: Inositol catabolic reactions  lumped | 2-Inosose + ATP → ADP + Dihydroxyacetone phosphate + 2 H+ + Malonate semialdehyde | cytosol | - | MBLCLPDI_00256 | -
MLTG6: Maltodextrin glucosidase  dextrin | Dextrin + 2 H2O → 2 D-Glucose | cytosol | - | MBLCLPDI_00088 | -